AGORA2 Streptococcus agalactiae GB00887, a genome-scale metabolic model of Streptococcus agalactiae GB00887: subsystems with one or two reactions

Benzoate degradation
- 2-Hydroxymuconate ⇌ 4-Oxalocrotonate in the cytosol. 4-oxalocrotonate tautomerase (EC 5.3.2.6), encoded by SAG0345_RS115210.
- 2-Carboxy-2,5-dihydro-5-oxofuran-2-acetate + proton → 5-Oxo-4,5-dihydrofuran-2-acetate + Carbon dioxide in the cytosol. 4-carboxymuconolactone decarboxylase (EC 4.1.1.44), encoded by SAG0345_RS115525 or WP_000660664.1.

Zeatin biosynthesis
- ATP + Dimethylallyl diphosphate + proton ⇌ Isopentenyladenosine-5-triphosphate + Diphosphate in the cytosol. 2-Isopentenyl-diphosphate:ATP delta2-isopentenyltransferase, encoded by WP_000690163.1 or SAG0345_RS115385.
- ADP + Dimethylallyl diphosphate + proton ⇌ Isopnetenyladenosine-5-diphosphate + Diphosphate in the cytosol. 2-Isopentenyl-diphosphate:ADP delta2-isopentenyltransferase, encoded by SAG0345_RS115385 or WP_000690163.1.

Toluene degradation
- (Hydroxymethylphenyl)succinyl-CoA + Nicotinamide adenine dinucleotide ⇌ Benzoylsuccinyl-CoA + proton + Nicotinamide adenine dinucleotide - reduced in the cytosol. (3S)-3-Hydroxyacyl-CoA:NAD+ oxidoreductase, encoded by SAG0345_RS114040.
- 4-Methylmuconolactone ⇌ 3-Methylmuconolactone in the cytosol. 4-Carboxymethyl-4-methylbut-2-en-1,4-olide methylmutase, encoded by WP_001875905.1.

Carbon fixation pathways in prokaryotes
- 3-hydroxypropanoyl-CoA(4-) ⇌ Water + acryloyl-CoA(4-) in the cytosol. 3-Hydroxypropionyl-CoA hydro-lyase, encoded by WP_000667365.1.

Aminobenzoate degradation
- 4-nitrophenyl phosphate(2-) + Water → proton + hydrogenphosphate + 4-Hydroxynitrobenzene, p-Nitrophenol in the cytosol. 4-Nitrophenyl phosphate phosphohydrolase (EC 3.1.3.1, 3.1.3.2, 3.1.3.41), encoded by QOR44_RS06790 [WP_000721261.1].
- Benzaldehyde cyanohydrin ⇌ Benzaldehyde + hydrogen cyanide in the cytosol. Mandelonitrile benzaldehyde-lyase, encoded by WP_000934330.1.

Plant polysaccharide degradation
- Apigenin 7-O-beta-D-glucoside + UDP-apiose ⇌ Apigenin 7-O-[beta-D-apiosyl-(1->2)-beta-D-glucoside] + proton + UDP in the cytosol. UDP-apiose:apigenin 7-O-beta-D-glucoside 2-O-beta-D-apiofuranosyltransferase, encoded by SAG0345_RS116770.
- Digalacturonate + Water ⇌ 2 D-Galacturonate in the cytosol. Digalacturonate hydrolase, encoded by SAG0345_RS111080.

N-glycan degradation
- CMP-N-acetyl-beta-neuraminate(2-) + alpha-N-acetylneuraminosyl-(2->3)-beta-D-galactosyl-(1->4)-beta-D-glucosylceramide(1-) ⇌ CMP + GD3 + proton in the cytosol. CMP-N-acetylneuraminate:alpha-N-acetylneuraminyl-2,3-beta-D-galactoside alpha-2,8-N-acetylneuraminyltransferase, encoded by SAG0345_RS112535.
- alpha-N-Acetylneuraminyl-2,3-beta-D-galactosyl-R + CMP-N-acetyl-beta-neuraminate(2-) ⇌ alpha-N-Acetylneuraminyl-2,8-alpha-N-acetylneuraminyl-2,3-beta-D- galactosyl-R + CMP + proton in the cytosol. CMP-N-acetylneuraminate:alpha-N-acetylneuraminyl-2,3-beta-D-galactoside alpha-2,8-N-acetylneuraminyltransferase, encoded by SAG0345_RS112535.

Ascorbate and aldarate metabolism
- L-ascorbate-6-phosphate + Water → 3-keto-L-gulonate-6-phosphate + proton in the cytosol. L-ascorbate 6-phosphate lactonase (EC 3.1.1.-), encoded by SAG0345_RS119090.
- D-Galactarate → 5-Dehydro-4-deoxy-D-glucarate + Water in the cytosol. galactarate dehydratase (EC 4.2.1.42), encoded by WP_000277598.1 or SAG0345_RS111880 or SAG0345_RS119920.

Biotin metabolism
- Holocarboxylase (biotin covalent bound to Lys residue of apoC) + ATP + Bicarbonate → ADP + Carboxybiotin-carboxyl-carrier protein + proton + hydrogenphosphate in the cytosol. biotin-carboxyl-carrier-protein:carbon-dioxide ligase (ADP-forming), encoded by (unknown gene and SAG0345_RS118070 and SAG0345_RS116990 and SAG0345_RS117000) or WP_001048172.1.
- S-Adenosyl-L-methionine + Dethiobiotin + Sulfur → Biotin + 5-Deoxyadenosine + proton + L-methionine in the cytosol. Biotin synthase (EC 2.8.1.6), encoded by 1154936.3.1645.peg.

Atrazine degradation
- Biuret + Water ⇌ Allophanate + Ammonium in the cytosol. biuret amidohydrolase, encoded by WP_000594935.1 or SAG0345_RS110940 or SAG0345_RS120265 or def [WP_001272875.1].
- Biuret + Water + proton ⇌ Carbon dioxide + Ammonium + Urea in the cytosol. Biuret amidohydrolase, encoded by WP_000594935.1 or SAG0345_RS110940 or SAG0345_RS120265 or def [WP_001272875.1].

C5-branched dibasic acid metabolism
- (3S)-Citryl-CoA ⇌ Acetyl-CoA + proton + Oxaloacetate in the cytosol. (3S)-citryl-CoA oxaloacetate-lyase (acetyl-CoA-forming), encoded by WP_000134314.1 or SAG0345_RS113390.
- 2-Oxobutanoate + Carbon dioxide ⇌ proton + Methyloxaloacetate in the cytosol. methyloxaloacetate carboxy-lyase (2-oxobutanoate-forming), encoded by WP_000348826.1 or SAG0345_RS120220.

Steroid metabolism
- 25(S)-trihydroxycoprostanoyl-CoA + Nicotinamide adenine dinucleotide ⇌ 3a,7a-Dihydroxy-5b-24-oxocholestanoyl-CoA + proton + Nicotinamide adenine dinucleotide - reduced in the cytosol. 3alpha,7alpha,24-trihydroxy-5beta-cholestanoyl-CoA oxidoreductase (NAD), encoded by SAG0345_RS114040.

tRNA Charging
- L-Glutamyl-tRNA(Glu) + proton + Nicotinamide adenine dinucleotide phosphate - reduced → L-Glutamate 1-semialdehyde + Nicotinamide adenine dinucleotide phosphate + tRNA (Glu) in the cytosol. glutamyl-tRNA reductase (EC 1.2.1.70), no gene assigned.
- ATP + L-glutamate + tRNA (Glu) → AMP + L-Glutamyl-tRNA(Glu) + Diphosphate in the cytosol. Glutamyl-tRNA synthetase (EC 6.1.1.17), encoded by SAG0345_RS110730.

Sphingolipid metabolism
- Water + sphingomyelin betaine → choline phosphate(1-) + N-acylsphingosine + proton in the cytosol. Sphingomyelin Phosphodiesterase (EC 3.1.4.12), encoded by SAG0345_RS111160 or WP_000033934.1.

Biosynthesis of siderophore group nonribosomal peptides
- Water + Isochorismate → 2,3-Dihydro-2,3-dihydroxybenzoate + Pyruvate in the cytosol. isochorismatase (EC 3.3.2.1), encoded by SAG0345_RS113975 or WP_000128167.1 or WP_000158743.1.

Lipopolysaccharide biosynthesis
- CTP + 3-Deoxy-D-manno-2-octulosonate → CMP-3-deoxy-D-manno-octulosonate + Diphosphate in the cytosol. 3-deoxy-manno-octulosonate cytidylyltransferase (EC 2.7.7.38), encoded by SAG0345_RS111035 or QOR44_RS09075 [WP_000664686.1].
- dTDP-4-dehydro-6-deoxy-L-mannose(2-) + proton + Nicotinamide adenine dinucleotide phosphate - reduced ⇌ dTDP-L-rhamnose + Nicotinamide adenine dinucleotide phosphate in the cytosol. dTDP-4-dehydrorhamnose reductase, reversible (EC 1.1.1.133), encoded by SAG0345_RS111840 or SAG0345_RS111840.

Histone phosphorylation
- Protein serine ⇌ [Protein]-D-serine in the cytosol. [Protein]-L-serine epimerase, encoded by racE [WP_000378351.1] or SAG0345_RS113700.
- ATP + Protein histidine → ADP + proton + Protein N-pros-phosphohistidine in the cytosol. ATP:protein-L-histidine N(pi)-phosphotransferase, encoded by SAG0345_RS115870 or WP_000047535.1.

Limonene and pinene degradation
- cis-2-Methyl-5-isopropylhexa-2,5-dienal + Water + Nicotinamide adenine dinucleotide ⇌ cis-2-Methyl-5-isopropylhexa-2,5-dienoic acid + 2 proton + Nicotinamide adenine dinucleotide - reduced in the cytosol. cis-2-Methyl-5-isopropylhexa-2,5-dienal dehydrogenase, encoded by SAG0345_RS115085 or WP_000542454.1.
- Water + Nicotinamide adenine dinucleotide + trans-2-Methyl-5-isopropylhexa-2,5-dienal ⇌ 2 proton + Nicotinamide adenine dinucleotide - reduced + trans-2-Methyl-5-isopropylhexa-2,5-dienoic acid in the cytosol. trans-2-Methyl-5-isopropylhexa-2,5-dienal dehydrogenase, encoded by WP_000542454.1 or SAG0345_RS115085.

Primary amine metabolism
- Water + N-Methyl-2-oxoglutaramate ⇌ 2-Oxoglutarate + methylammonium in the cytosol. N-Methyl-2-oxoglutaramate methylamidohydrolase, encoded by WP_000231320.1 or WP_000511832.1 or WP_000392204.1 or WP_000824611.1.

Citric acid cycle
- ITP(3-) + Oxaloacetate → Carbon dioxide + IDP(3-) + Phosphoenolpyruvate in the cytosol. ITP oxaloacetate carboxy lyase adding ITP phosphoenolpyruvate forming, irreversible, encoded by WP_000595815.1 or SAG0345_RS115145.

Unassigned
- proton + Oxaloacetate → Carbon dioxide + Pyruvate in the cytosol. Oxaloacetate Decarboxylase (EC 1.1.1.38, 1.1.1.40, 4.1.1.-, 4.1.1.3), encoded by SAG0345_RS120220 or WP_000348826.1.
- ATP + D-glycerate → 3-Phospho-D-glycerate + ADP + proton in the cytosol. ATP:(R)-Glycerate 3-Phosphotransferase Ec:2.7.1.31, encoded by WP_000869898.1 or SAG0345_RS118245 or SAG0345_RS0110360 or SAG0345_RS114995 or SAG0345_RS111370.

Cyanoamino acid metabolism
- (Z)-Phenylacetaldehyde oxime ⇌ Benzyl cyanide + Water in the cytosol. (Z)-phenylacetaldehyde-oxime hydro-lyase, encoded by WP_000625941.1 or SAG0345_RS114095 or WP_000369172.1.

Oxidative phosphorylation
- Water + Diphosphate → proton + 2 hydrogenphosphate in the cytosol. Inorganic Diphosphatase (EC 3.6.1.1), encoded by SAG0345_RS111970 or WP_000036015.1.

Lipoate metabolism
- ATP + Lipoate ⇌ lipoyl-AMP(1-) + Diphosphate in the cytosol. RE1944 (EC 2.3.1.65), encoded by SAG0345_RS117825 or SAG0345_RS115105.

Selenoamino acid metabolism
- Water + Se-Adenosylselenohomocysteine → Adenosine + Selenohomocysteine in the cytosol. Se-Adenosylselenohomocysteine Hydrolase (EC 3.3.1.1), encoded by WP_000158743.1 or SAG0345_RS113975 or WP_000128167.1.
- ATP + proton + selenate → Adenylylselenate + Diphosphate in the cytosol. Selenate Adenylyltransferase (EC 2.7.7.4), encoded by WP_000802346.1.

ROS detoxification
- 2 proton + 2 superoxide → Hydrogen peroxide + O2 in the cytosol. Superoxide Dismutase (EC 1.15.1.1), encoded by SAG0345_RS118270.
- Hydrogen peroxide + Reduced thioredoxin → 2 Water + Oxidized thioredoxin in the cytosol. hydrogen peroxide reductase (thioredoxin) (EC 1.11.1.7), encoded by SAG0345_RS114255.

Taurine and hypotaurine metabolism
- Water + Hypotaurine + Nicotinamide adenine dinucleotide ⇌ proton + Nicotinamide adenine dinucleotide - reduced + Taurine in the cytosol. Hypotaurine:NAD+ Oxidoreductase, encoded by WP_000043888.1.
- L-arginine + Taurine ⇌ Ornithine + Taurocyamine in the cytosol. L-arginine:taurine amidinotransferase, encoded by fsa [WP_000873297.1] or SAG0345_RS119805 or SAG0345_RS119045.

Others
- ATP + Dephospho-CoA + proton ⇌ Adenine + 2-(5-triphosphoribosyl)-3-dephospho-CoA in the cytosol. triphosphoribosyl-dephospho-CoA synthase, encoded by SAG0345_RS112135 or SAG0345_RS113630 or upp [WP_000514490.1] or WP_000155910.1.
- Water + Peptide-L-methionine + Oxidized thioredoxin ⇌ Peptide-L-methionine (R)-S-oxide + Reduced thioredoxin in the cytosol. Peptide-methionine thioredoxin-disulfide S-oxidoreductase, encoded by SAG0345_RS114425.

CoA catabolism
- N-[(R)-pantothenoyl]-L-cysteinate + ATP ⇌ N-((R)-4-Phosphopantothenoyl)-L-cysteine + ADP + proton in the cytosol. ATP:Pantothenate 4-Phosphotransferase (EC 2.7.1.33), encoded by SAG0345_RS114515.

Bile acid synthesis
- Nicotinamide adenine dinucleotide + 5beta-cholestane-3alpha,7alpha,26-triol ⇌ proton + Nicotinamide adenine dinucleotide - reduced + 3alpha,7alpha-dihydroxy-5beta-cholestan-26-al in the cytosol. Alcohol Dehydrogenase Bile Acid Biosynthesis, encoded by SAG0345_RS117225 or SAG0345_RS117230 or QOR44_RS07990 [WP_001200719.1].